AGORA2 Enterococcus faecium UAA947: Thiamine metabolism
Organism: Enterococcus faecium UAA947
5 reactions and 6 genes.

- 4-Amino-5-hydroxymethyl-2-methylpyrimidine + ATP -> 4-Amino-2-methyl-5-phosphomethylpyrimidine + ADP + proton in the cytosol. hydroxymethylpyrimidine kinase (ATP) (EC 2.7.1.49), encoded by U9E_RS07225.
- 4-Amino-2-methyl-5-phosphomethylpyrimidine + ATP -> 2-Methyl-4-amino-5-hydroxymethylpyrimidine diphosphate + ADP in the cytosol. phosphomethylpyrimidine kinase (EC 2.7.4.7), encoded by 1158541.3.1115_18.peg.
- Adenylyl-[ThiS protein] + S-sulfanylcysteine-[IscS protein] + Nicotinamide adenine dinucleotide phosphate - reduced <-> AMP + HS-[IscS protein] + Nicotinamide adenine dinucleotide phosphate + Thiocarboxy-[ThiS protein] in the cytosol. tRNA uracil 4-sulfurtransferase, encoded by 1158541.3.2904_15.peg.
- ATP + L-cysteine + 1-deoxy-D-xylulose 5-phosphate + L-tyrosine -> 4-Hydroxy-benzyl alcohol + 4-Methyl-5-(2-phosphoethyl)-thiazole + L-alanine + AMP + Carbon dioxide + Water + proton + Diphosphate in the cytosol. thiazole phosphate synthesis, encoded by unknown genes and (U9E_RS12400 or U9E_RS16270) and unknown genes.
- ATP + Thiamin -> AMP + proton + Thiamine diphosphate in the cytosol. Thiamin Pyrophosphokinase (Ec 2.7.6.2), encoded by U9E_RS17950.